Thiamine Metabolism in Pseudomonas putida KT2440
Subsystem of OptFlux repository model iJN746, a genome-scale metabolic model of Pseudomonas putida KT2440. It holds 2 reactions and 2 genes.

1. 4-amino-2-methyl-5-phosphomethylpyrimidine synthetase (AMPMS2)
   5-amino-1-(5-phospho-D-ribosyl)imidazole + H2O + NAD+ => 4-Amino-2-methyl-5-phosphomethylpyrimidine + 2 Formate + 3 H+ + NADH  (cytoplasm)
   Genes: PP_4922

2. hydroxymethylpyrimidine kinase (ATP) (HMPK1), EC 2.7.1.49
   4-Amino-5-hydroxymethyl-2-methylpyrimidine + ATP => 4-Amino-2-methyl-5-phosphomethylpyrimidine + ADP + H+  (cytoplasm)
   Genes: PP_4782